Cardiolipin Biosynthesis CL(18:2(9Z,12Z)/14:0/14:0/16:1(9Z)) (SMP0294227, PW299854)

Organism: Mus musculus
Category: Metabolite Pathway / Metabolic
Propagated by homology from PW218321

Reactions among these elements:
1. Dihydroxyacetone phosphate + NADH => Glycerol 3-phosphate + NAD; catalysed by Glycerol-3-phosphate dehydrogenase [NAD(+)], cytoplasmic (Gpd1)
2. Linoleoyl-CoA + Glycerol 3-phosphate => Coenzyme A + LysoPA(18:2(9Z,12Z)/0:0); catalysed by Glycerol-3-phosphate acyltransferase (Gpam), glycerol-3-phosphate acyltransferase

Proteins:
Glycerol-3-phosphate dehydrogenase [NAD(+)], cytoplasmic (Gpd1, P13707); Glycerol-3-phosphate dehydrogenase [NAD(+)], cytoplasmic (Gpd1, Q5DTS5); 1-Acyl-sn-glycerol-3-phosphate acyltransferase epsilon (Agpat5, Q9D1E8); 1-acyl-sn-glycerol-3-phosphate acyltransferase epsilon (Agpat5, Q8CGN6); Phosphatidate cytidylyltransferase 2 (Cds2, Q99L43); Phosphatidate cytidylyltransferase 2 (Cds2, Q6NSU1); CDP-diacylglycerol--glycerol-3-phosphate 3-phosphatidyltransferase, mitochondrial (Pgs1, Q8BHF7); CDP-diacylglycerol--glycerol-3-phosphate 3-phosphatidyltransferase, mitochondrial (Pgs1, Q8R4R7); Phosphatidylglycerophosphatase and protein-tyrosine phosphatase 1 (Ptpmt1, Q66GT5); Phosphatidylglycerophosphatase and protein-tyrosine phosphatase 1 (Ptpmt1, Q9D622); Glycerol-3-phosphate acyltransferase; Cardiolipin synthase

Genes in the diagram:
Gpam, Crls1

Metabolites:
CDP-DG(14:0/16:1(9Z)); Coenzyme A; Cytidine monophosphate; Cytidine triphosphate; Dihydroxyacetone phosphate; Glycerol 3-phosphate; Hydrogen Ion; Linoleoyl-CoA; LysoPA(18:2(9Z,12Z)/0:0); NAD; NADH; PA(18:2(9Z,12Z)/14:0); PG(16:0/16:0); Phosphate; Pyrophosphate; Tetradecanoyl-CoA ; Water

Summary:
Cardiolipin (CL) is an important component of the inner mitochondrial membrane where it constitutes about 20% of the total lipid composition. It is essential for the optimal function of numerous enzymes that are involved in mitochondrial energy metabolism (Wikipedia). Cardiolipin biosynthesis occurs mainly in the mitochondria, but there also exists an alternative synthesis route for CDP-diacylglycerol that takes place in the endoplasmic reticulum. This second route may supplement this pathway. All membrane-localized enzymes are coloured dark green in the image. First, dihydroxyacetone phosphate (or glycerone phosphate) from glycolysis is used by the cytosolic enzyme glycerol-3-phosphate dehydrogenase [NAD(+)] to synthesize sn-glycerol 3-phosphate. Second, the mitochondrial outer membrane enzyme glycerol-3-phosphate acyltransferase esterifies an acyl-group to the sn-1 position of sn-glycerol 3-phosphate to form 1-acyl-sn-glycerol 3-phosphate (lysophosphatidic acid or LPA). Third, the enzyme 1-acyl-sn-glycerol-3-phosphate acyltransferase converts LPA into phosphatidic acid (PA or 1,2-diacyl-sn-glycerol 3-phosphate) by esterifying an acyl-group to the sn-2 position of the glycerol backbone. PA is then transferred to the inner mitochondrial membrane to continue cardiolipin synthesis. Fourth, magnesium-dependent phosphatidate cytidylyltransferase catalyzes the conversion of PA into CDP-diacylglycerol. Fifth, CDP-diacylglycerol--glycerol-3-phosphate 3-phosphatidyltransferase synthesizes phosphatidylglycerophosphate (PGP). Sixth, phosphatidylglycerophosphatase and protein-tyrosine phosphatase dephosphorylates PGP to form phosphatidylglycerol (PG). Last, cardiolipin synthase catalyzes the synthesis of cardiolipin by transferring a phosphatidyl group from a second CDP-diacylglycerol to PG. It requires a divalent metal cation cofactor.

References:
PMID 3027100, PMID 3755721, PMID 3015943, PMID 1721057, PMID 16682971, PMID 16141072